A KEGG organism pathway
Organism: Candidatus Phytoplasma australiense (Prokaryotes > Bacteria > Mycoplasmatota > Phytoplasma)
Derived from the reference map by orthology, which does not show that the pathway is active here.

## Reaction sequence 1
(1) Glycerone phosphate <=> D-Glyceraldehyde 3-phosphate. D-Glyceraldehyde 3-phosphate <=> Glycerone phosphate (R01015, EC 5.3.1.1). Catalysed by triosephosphate isomerase (TIM): tpiA (PA0514).
(2) D-Glyceraldehyde 3-phosphate <=> 3-Phospho-D-glyceroyl phosphate. D-Glyceraldehyde 3-phosphate + Orthophosphate + NAD+ <=> 3-Phospho-D-glyceroyl phosphate + NADH + H+ (R01061, EC 1.2.1.12). Catalysed by glyceraldehyde 3-phosphate dehydrogenase (phosphorylating): gapA (PA0510).
(3) 3-Phospho-D-glyceroyl phosphate <=> 3-Phospho-D-glycerate. ATP + 3-Phospho-D-glycerate <=> ADP + 3-Phospho-D-glyceroyl phosphate (R01512, EC 2.7.2.3). Catalysed by phosphoglycerate kinase: pgk (PA0511).
(4) 3-Phospho-D-glycerate <=> 2-Phospho-D-glycerate. 2-Phospho-D-glycerate <=> 3-Phospho-D-glycerate (R01518, EC 5.4.2.12). Catalysed by 2,3-bisphosphoglycerate-independent phosphoglycerate mutase: gpmI (PA0060).
(5) 2-Phospho-D-glycerate <=> Phosphoenolpyruvate. 2-Phospho-D-glycerate <=> Phosphoenolpyruvate + H2O (R00658, EC 4.2.1.11). Catalysed by enolase 1/2/3: eno (PA0059).
(6) Phosphoenolpyruvate => Pyruvate. ATP + Pyruvate <=> ADP + Phosphoenolpyruvate (R00200, EC 2.7.1.40). Catalysed by pyruvate kinase: pykA (PA0061).

## Reaction sequence 2 (genes listed for only part of it)
(1) D-Ribulose 5-phosphate + Formaldehyde <=> D-arabino-Hex-3-ulose 6-phosphate. Reaction R05338. No gene is listed for this step.
(2) D-arabino-Hex-3-ulose 6-phosphate <=> D-Fructose 6-phosphate. Reaction R05339. No gene is listed for this step.
(3) D-Fructose 6-phosphate <=> D-Fructose 1,6-bisphosphate. ATP + D-Fructose 6-phosphate <=> ADP + D-Fructose 1,6-bisphosphate (R00756, EC 2.7.1.11). Catalysed by 6-phosphofructokinase 1: pfkA (PA0164).
(4) D-Fructose 1,6-bisphosphate <=> D-Glyceraldehyde 3-phosphate. D-Fructose 1,6-bisphosphate <=> Glycerone phosphate + D-Glyceraldehyde 3-phosphate (R01068, EC 4.1.2.13). Catalysed by fructose-bisphosphate aldolase, class II: fba (PA0512).

## Further reactions
  Glycine <=> L-Serine. 5,10-Methylenetetrahydrofolate + Glycine + H2O <=> Tetrahydrofolate + L-Serine (R00945, EC 2.1.2.1). Catalysed by glycine hydroxymethyltransferase: glyA (PA0172).

Name of this pathway: Biosynthesis of amino acids - Candidatus Phytoplasma australiense
KEGG pathway pal01230
Class: Pathway map

This map presents a modular architecture of the biosynthesis pathways of twenty amino acids, which may be viewed as consisting of the core part and its extensions. The core part is the KEGG module for conversion of three-carbon compounds from glyceraldehyde-3P to pyruvate, together with the pathways around serine and glycine. This KEGG module is the most conserved one in the KEGG MODULE database and is found in almost all the completely sequenced genomes. The extensions are the pathways containing the reaction modules RM001, RM033, RM032, and RM002 for biosynthesis of branched-chain amino acids (left) and basic amino acids (bottom), and the pathways for biosynthesis of histidine and aromatic amino acids (top right). It is interesting to note that the so-called essential amino acids that cannot be synthesized in human and other organisms generally appear in these extensions. Furthermore, the bottom extension of basic amino acids appears to be most divergent containing multiple pathways for lysine biosynthesis and multiple gene sets for arginine biosynthesis.

## Modules complete in this genome
  Glycolysis, core module involving three-carbon compounds (M00002)
